519441.6 (emmamglass/Bacterial_Pathogens_GENRE_Database): Sulfur metabolism
Organism: Streptobacillus moniliformis DSM 12112
3 reactions and 4 genes.
The model file names no subsystems; reactions are grouped by the subsystem or pathway that their identifiers have in BiGG, VMH, KEGG or MetaCyc, so a group may be only a fragment of its pathway.
Gene identifiers with a prefix, such as pam:PANA_1376, appear to be sequence matches in KEGG and can belong to other species.

- Alkanesulfonate + O2 + FMNH2 <=> H2O + FMN + Sulfite + RCHO in the cytosol. alkanesulfonate, reduced-FMN:oxygen oxidoreductase (EC 1.14.14.5), encoded by pam:PANA_1376.
- Sulfite + 6 H+ + 6 Reducedferredoxin <=> 3 H2O + H2S + 6 Oxidizedferredoxin in the cytosol. Sulfite Reductase (Ferredoxin) (EC 1.8.7.1), encoded by pmx:PERMA_0517.
- H2O + 3-phosphoadenylylsulfate => Phosphate + APS in the cytosol. 3'-Phospho-5'-Adenylyl Sulfate 3'-Phosphohydrolase (EC 3.1.3.7), encoded by brm:Bmur_0318 or smf:Smon_0983.